A KEGG organism pathway
Organism: Salmonella enterica subsp. enterica serovar Pullorum (Prokaryotes > Bacteria > Enterobacteria > Salmonella)
Genes are placed on KEGG's reference pathway by orthology. The organism may not use every step.

## Genes
- I137_16820: UDP-phosphate alpha-N-acetylglucosaminyl 1-phosphate transferase [K02851; EC 2.7.8.33, 2.7.8.35]

This pathway is O-Antigen repeat unit biosynthesis - Salmonella enterica subsp. enterica serovar Pullorum.
KEGG pathway seep00542
Class: Metabolism > Glycan biosynthesis and metabolism

O-antigen is a repetitive glycan polymer synthesized as the most variable part in the lipopolysaccharide (LPS) biosynthesis (map00541). Structural diversity of O-antigen repeat units results from genetic diversity as summarized here for completely sequenced Escherichia coli genomes, many of which are for pathogenic strains.
